Fatty Acid Degradation in an organism or community that the file does not name
Subsystem of SRR9275402.asm1 (Gibbons-Lab/2021_microbiome_course_data), a genome-scale metabolic model of an organism or community that the file does not name. It holds 6 reactions and 8 genes.
The model file names no subsystems; reactions are grouped by the subsystem or pathway that their identifiers have in BiGG, VMH, KEGG or MetaCyc, so a group may be only a fragment of its pathway.

1. Acyl-CoA dehydrogenase (butanoyl-CoA), EC 1.3.1.44, 1.3.1.9, 1.3.99.2
   Crotonoyl-CoA + H+ + NADH => Butanoyl-CoA + NAD+  (cytosol)
   Genes: k141_378_62

2. Acyl-CoA dehydrogenase (hexanoyl-CoA), EC 1.3.1.44
   H+ + Trans-Hex-2-enoyl-CoA + NADH <=> Hexanoyl-CoA (n-C6:0CoA) + NAD+  (cytosol)
   Genes: k141_378_62

3. Acyl-CoA dehydrogenase (octanoyl-CoA), EC 1.3.99.3
   NAD+ + Octanoyl-CoA (n-C8:0CoA) <=> H+ + NADH + Trans-Oct-2-enoyl-CoA  (cytosol)
   Genes: k141_378_62

4. Fatty acid  CoA ligase  tetradecanoate
   ATP + CoA + Tetradecanoate (n-C14:0) => AMP + Diphosphate + Tetradecanoyl-CoA (n-C14:0CoA)  (cytosol)
   Genes: k141_174_20 or k141_250_88 or k141_289_26 or k141_354_71 or k141_390_104 or k141_429_64

5. Acyl-CoA dehydrogenase (tetradecanoyl-CoA), EC 1.3.99.3
   NAD+ + Tetradecanoyl-CoA (n-C14:0CoA) <=> H+ + NADH + Trans-Tetradec-2-enoyl-CoA  (cytosol)
   Genes: k141_378_62

6. HBCH
   (S)-3-Hydroxybutanoyl-CoA + 4 H+ => Crotonyl-CoA + H2O  (cytosol)
   Genes: k141_186_127

Genes: k141_378_62, k141_174_20, k141_250_88, k141_289_26, k141_354_71, k141_390_104, k141_429_64, k141_186_127